One subsystem of AGORA2 Staphylococcus epidermidis FRI909, a genome-scale metabolic model of Staphylococcus epidermidis FRI909, version 2.01: 11 reactions and 13 genes.

1. 3,4-Dihydroxy-2-butanone-4-phosphate synthase, EC 4.1.99.12
   D-ribulose 5-phosphate(2-) -> 3,4-dihydroxy-2-butanone 4-phosphate + Formate + H+  (cytosol)
   Genes: 764544.3.1102_7.peg

2. riboflavin synthase, EC 2.5.1.9
   4-(1-D-Ribitylamino)-5-aminouracil + 3,4-dihydroxy-2-butanone 4-phosphate -> 6,7-Dimethyl-8-(1-D-ribityl)lumazine + 2 H2O + phosphate  (cytosol)
   Genes: 764544.3.1101_8.peg

3. riboflavin synthase, EC 2.5.1.9
   2 6,7-Dimethyl-8-(1-D-ribityl)lumazine -> 4-(1-D-Ribitylamino)-5-aminouracil + Riboflavin  (cytosol)
   Genes: 764544.3.1103_13.peg

4. Riboflavin Kinase, EC 2.7.1.26
   ATP + Riboflavin -> ADP + FMN + H+  (cytosol)
   Genes: 764544.3.306_17_19.peg

5. FMN Adenylyltransferase, EC 2.7.7.2
   ATP + FMN + H+ -> FAD + Diphosphate  (cytosol)
   Genes: 764544.3.306_17_19.peg

6. diaminohydroxyphosphoribosylaminopryrimidine deaminase (25drapp), EC 3.5.4.26
   2,5-Diamino-6-(ribosylamino)-4-(3H)-pyrimidinone 5-phosphate + H2O + H+ -> 5-Amino-6-(5-phosphoribosylamino)uracil + Ammonium  (cytosol)
   Genes: 764544.3.1104_2_5.peg

7. 5-amino-6-(5-phosphoribosylamino)uracil reductase, EC 1.1.1.193
   5-Amino-6-(5-phosphoribosylamino)uracil + H+ + NADPH -> 5-Amino-6-(5-phosphoribitylamino)uracil + NADP+  (cytosol)
   Genes: 764544.3.1104_2_5.peg

8. Ferroxidase, EC 1.16.3.1
   4 Fe2+ + 4 H+ + O2 -> 4 Fe3+ + 2 H2O  (cytosol)
   Genes: GSEF_RS00165

9. GTP cyclohydrolase II, EC 3.5.4.25
   GTP + 3 H2O -> 2,5-Diamino-6-hydroxy-4-(5-phosphoribosylamino)-pyrimidine + Formate + 2 H+ + Diphosphate  (cytosol)
   Genes: 764544.3.1102_7.peg

10. diaminohydroxyphosphoribosylaminopyrimidine deaminase, EC 3.5.4.26
   2,5-Diamino-6-hydroxy-4-(5-phosphoribosylamino)-pyrimidine + H2O + H+ -> 5-Amino-6-(5-phosphoribosylamino)uracil + Ammonium  (cytosol)
   Genes: GSEF_RS06005 and GSEF_RS06005

11. GTP diphosphokinase, EC 2.7.6.5
   ATP + GTP -> AMP + Guanosine 3-diphosphate 5-triphosphate + H+  (cytosol)
   Genes: GSEF_RS06570 or (WP_002458189.1 or WP_002457782.1 or WP_002457168.1 or GSEF_RS10870 or GSEF_RS03700)

Subsystem: Vitamin B2 metabolism